One subsystem of Lactobacillus rhamnosus HN001 (Tjmoutinho/Lactobacillus), a genome-scale metabolic model of Lacticaseibacillus rhamnosus HN001: 111 reactions and 115 genes.
The model file names no subsystems; reactions are grouped by the subsystem or pathway that their identifiers have in BiGG, VMH, KEGG or MetaCyc, so a group may be only a fragment of its pathway.

- 2 H+ [cytosol] + H2 [cytosol] + Ubiquinone-8 [cytosol] -> 2 H+ [extracellular] + Ubiquinol-8 [cytosol]. hydrogenase (ubiquinone-8: 2 protons) (EC 1.18.99.1), encoded by 486408_._6_._peg_._1341 or 486408_._6_._peg_._1342 or 486408_._6_._peg_._531.
- H2O [cytosol] + ATP [cytosol] + L-methionine R-oxide [extracellular] -> ADP [cytosol] + Phosphate [cytosol] + H+ [cytosol] + L-methionine R-oxide [cytosol]. L-methionine R-oxide transport via ABC system, encoded by (486408_._6_._peg_._1374 or 486408_._6_._peg_._1770 or 486408_._6_._peg_._707 or 486408_._6_._peg_._708) and 486408_._6_._peg_._705.
- H2O [cytosol] + ATP [cytosol] + Pb [cytosol] -> ADP [cytosol] + Phosphate [cytosol] + H+ [cytosol] + Pb [extracellular]. Lead (Pb+2) ABC transporter, encoded by 486408_._6_._peg_._1157 or 486408_._6_._peg_._2080 or 486408_._6_._peg_._2243.
- Glycine [extracellular] + H+ [extracellular] <-> Glycine [cytosol] + H+ [cytosol]. glycine transport in/out via proton symport (EC 2.A.3.1.-), encoded by 486408_._6_._peg_._475.
- H2O [cytosol] + ATP [cytosol] + L-alanylglycine [extracellular] -> ADP [cytosol] + Phosphate [cytosol] + H+ [cytosol] + L-alanylglycine [cytosol]. oligopeptide-transporting ATPase (EC 3.6.3.23, 3.A.1.5.-), encoded by (486408_._6_._peg_._1556 or 486408_._6_._peg_._1705 or 486408_._6_._peg_._278) or (486408_._6_._peg_._1553 or 486408_._6_._peg_._1703 or 486408_._6_._peg_._276) or (486408_._6_._peg_._1555 or 486408_._6_._peg_._1704 or 486408_._6_._peg_._279) or (486408_._6_._peg_._1700 or 486408_._6_._peg_._1701 or 486408_._6_._peg_._2590 or 486408_._6_._peg_._275 or 486408_._6_._peg_._680 or 486408_._6_._peg_._792 or 486408_._6_._peg_._793 or 486408_._6_._peg_._910).
- H2O [cytosol] + ATP [cytosol] + ala-L-Thr-L [extracellular] -> ADP [cytosol] + Phosphate [cytosol] + H+ [cytosol] + ala-L-Thr-L [cytosol]. Dipeptide transport via ABC system (ala-thr) (EC 3.A.1.5.-), encoded by (486408_._6_._peg_._1556 or 486408_._6_._peg_._1705 or 486408_._6_._peg_._278) or (486408_._6_._peg_._1553 or 486408_._6_._peg_._1703 or 486408_._6_._peg_._276) or (486408_._6_._peg_._1555 or 486408_._6_._peg_._1704 or 486408_._6_._peg_._279) or (486408_._6_._peg_._1700 or 486408_._6_._peg_._1701 or 486408_._6_._peg_._2590 or 486408_._6_._peg_._275 or 486408_._6_._peg_._680 or 486408_._6_._peg_._792 or 486408_._6_._peg_._793 or 486408_._6_._peg_._910).
- H2O [cytosol] + ATP [cytosol] + ala-L-glu-L [extracellular] -> ADP [cytosol] + Phosphate [cytosol] + H+ [cytosol] + ala-L-glu-L [cytosol]. Dipeptide transport via ABC system (ala-glu) (EC 3.A.1.5.-), encoded by (486408_._6_._peg_._1556 or 486408_._6_._peg_._1705 or 486408_._6_._peg_._278) or (486408_._6_._peg_._1553 or 486408_._6_._peg_._1703 or 486408_._6_._peg_._276) or (486408_._6_._peg_._1555 or 486408_._6_._peg_._1704 or 486408_._6_._peg_._279) or (486408_._6_._peg_._1700 or 486408_._6_._peg_._1701 or 486408_._6_._peg_._2590 or 486408_._6_._peg_._275 or 486408_._6_._peg_._680 or 486408_._6_._peg_._792 or 486408_._6_._peg_._793 or 486408_._6_._peg_._910).
- Phosphoenolpyruvate [cytosol] + Salicin [extracellular] <-> Pyruvate [cytosol] + Salicin-6P [cytosol]. salicin transport via PEP:Pyr PTS, encoded by (486408_._6_._peg_._1440 or 486408_._6_._peg_._545) and (486408_._6_._peg_._1440 or 486408_._6_._peg_._545) and (486408_._6_._peg_._1440 or 486408_._6_._peg_._545) and 486408_._6_._peg_._1142.
- Phosphoenolpyruvate [cytosol] + GLUM [extracellular] <-> Pyruvate [cytosol] + D-Glucosamine phosphate [cytosol]. D-glucosamine transport via PEP:Pyr PTS, encoded by 486408_._6_._peg_._1142.
- Phosphoenolpyruvate [cytosol] + D-Fructose [extracellular] <-> Pyruvate [cytosol] + D-fructose-1-phosphate [cytosol]. D-fructose transport via PEP:Pyr PTS, encoded by (486408_._6_._peg_._1744 or 486408_._6_._peg_._1831) and (486408_._6_._peg_._1744 or 486408_._6_._peg_._1831) and 486408_._6_._peg_._1142 and 486408_._6_._peg_._1831.
- Phosphoenolpyruvate [cytosol] + D-Mannitol [extracellular] <-> Pyruvate [cytosol] + D-mannitol-1-phosphate [cytosol]. mannitol transport via PEP:Pyr PTS, encoded by 486408_._6_._peg_._1142 and 486408_._6_._peg_._1388 and 486408_._6_._peg_._1388 and 486408_._6_._peg_._1390.
- Phosphoenolpyruvate [cytosol] + Maltose [extracellular] <-> Pyruvate [cytosol] + maltose-6-phosphate [cytosol]. maltose transport via PEP:Pyr PTS, encoded by 486408_._6_._peg_._1142 and 486408_._6_._peg_._2675 and 486408_._6_._peg_._2675.
- Phosphoenolpyruvate [cytosol] + Sucrose [extracellular] <-> Pyruvate [cytosol] + 6-Phosphosucrose [cytosol]. sucrose transport via PEP:Pyr PTS, encoded by 486408_._6_._peg_._1142 and 486408_._6_._peg_._623 and 486408_._6_._peg_._623.
- Phosphoenolpyruvate [cytosol] + Dulcose [extracellular] <-> Pyruvate [cytosol] + Galactitol 1-phosphate [cytosol]. Galactitol transport via PEP:Pyr PTS, encoded by (486408_._6_._peg_._2353 or 486408_._6_._peg_._862) and 486408_._6_._peg_._1142 and 486408_._6_._peg_._1847 and 486408_._6_._peg_._1848.
- Phosphoenolpyruvate [cytosol] + N-Acetyl-D-glucosamine [extracellular] <-> Pyruvate [cytosol] + N-Acetyl-D-glucosamine 6-phosphate [cytosol]. N-Acetyl-D-glucosamine transport via PEP:Pyr PTS, encoded by 486408_._6_._peg_._1142.
- Phosphoenolpyruvate [cytosol] + Ursin [extracellular] <-> Pyruvate [cytosol] + Arbutin-6P [cytosol]. arbutin transport via PEP:Pyr PTS, encoded by (486408_._6_._peg_._1440 or 486408_._6_._peg_._545) and (486408_._6_._peg_._1440 or 486408_._6_._peg_._545) and (486408_._6_._peg_._1440 or 486408_._6_._peg_._545) and 486408_._6_._peg_._1142.
- Phosphoenolpyruvate [cytosol] + LACT [extracellular] <-> Pyruvate [cytosol] + Lactose-6-phosphate [cytosol]. Lactose transport via PEP:Pyr PTS, encoded by (486408_._6_._peg_._114 or 486408_._6_._peg_._115 or 486408_._6_._peg_._19) or (486408_._6_._peg_._112 or 486408_._6_._peg_._17) or (486408_._6_._peg_._114 or 486408_._6_._peg_._115 or 486408_._6_._peg_._19).
- Phosphoenolpyruvate [cytosol] + Sorbitol [extracellular] <-> Pyruvate [cytosol] + Sorbitol 6-phosphate [cytosol]. D-sorbitol transport via PEP:Pyr PTS, encoded by 486408_._6_._peg_._1142 and 486408_._6_._peg_._2437 and 486408_._6_._peg_._2439.
- Phosphoenolpyruvate [cytosol] + D-Mannose [extracellular] <-> Pyruvate [cytosol] + D-mannose-6-phosphate [cytosol]. D-mannose transport via PEP:Pyr PTS, encoded by 486408_._6_._peg_._824 or ((486408_._6_._peg_._2540 or 486408_._6_._peg_._826) and (486408_._6_._peg_._2540 or 486408_._6_._peg_._826) and 486408_._6_._peg_._1142 and 486408_._6_._peg_._825).
- D-Glucose [extracellular] + Phosphoenolpyruvate [cytosol] <-> Pyruvate [cytosol] + D-glucose-6-phosphate [cytosol]. D-glucose transport via PEP:Pyr PTS, encoded by 486408_._6_._peg_._1142 or (486408_._6_._peg_._2675 and 486408_._6_._peg_._2675).
- Phosphoenolpyruvate [cytosol] + TRHL [extracellular] <-> Pyruvate [cytosol] + Trehalose 6-phosphate [cytosol]. trehalose transport via PEP:Pyr PTS, encoded by 486408_._6_._peg_._1142 and 486408_._6_._peg_._151 and 486408_._6_._peg_._151.
- Phosphoenolpyruvate [cytosol] + CELB [extracellular] <-> Pyruvate [cytosol] + cellobiose 6-phoshate [cytosol]. cellobiose transport via PEP:Pyr PTS, encoded by ((486408_._6_._peg_._1689 or 486408_._6_._peg_._1857 or 486408_._6_._peg_._2263 or 486408_._6_._peg_._810) and (486408_._6_._peg_._1693 or 486408_._6_._peg_._1851 or 486408_._6_._peg_._2261 or 486408_._6_._peg_._813)) or (486408_._6_._peg_._1852 or 486408_._6_._peg_._2112 or 486408_._6_._peg_._2260 or 486408_._6_._peg_._812).
- H2O [cytosol] + ATP [cytosol] + Cd2+ [cytosol] -> ADP [cytosol] + Phosphate [cytosol] + H+ [cytosol] + Cd2+ [extracellular]. Cadmium-translocating P-type ATPase (EC 3.6.3.3, 3.6.3.46, 3.A.3.-.-), encoded by 486408_._6_._peg_._1157 or 486408_._6_._peg_._2080 or 486408_._6_._peg_._2243.
- H2O [cytosol] + ATP [cytosol] + Glycerol-3-phosphate [extracellular] -> ADP [cytosol] + Phosphate [cytosol] + H+ [cytosol] + Glycerol-3-phosphate [cytosol]. ATP phosphohydrolase (glycerol-3-phosphate-importing) (EC 3.6.3.20, 7.6.2.j), encoded by 486408_._6_._peg_._763 or 486408_._6_._peg_._761 or 486408_._6_._peg_._762.
- H2O [cytosol] -> H2O [extracellular]. H2Ot5, no gene assigned.
- H2O [cytosol] + ATP [cytosol] + Cys-Gly [extracellular] -> ADP [cytosol] + Phosphate [cytosol] + H+ [cytosol] + Cys-Gly [cytosol]. oligopeptide-transporting ATPase (EC 3.6.3.23, 3.A.1.5.-), encoded by (486408_._6_._peg_._1556 or 486408_._6_._peg_._1705 or 486408_._6_._peg_._278) or (486408_._6_._peg_._1553 or 486408_._6_._peg_._1703 or 486408_._6_._peg_._276) or (486408_._6_._peg_._1555 or 486408_._6_._peg_._1704 or 486408_._6_._peg_._279) or (486408_._6_._peg_._1700 or 486408_._6_._peg_._1701 or 486408_._6_._peg_._2590 or 486408_._6_._peg_._275 or 486408_._6_._peg_._680 or 486408_._6_._peg_._792 or 486408_._6_._peg_._793 or 486408_._6_._peg_._910).
- H+ [extracellular] + GLCN [extracellular] <-> H+ [cytosol] + GLCN [cytosol]. D-gluconate transport via proton symport, reversible, encoded by 486408_._6_._peg_._1074.
- NH3 [extracellular] <-> NH3 [cytosol]. Ammonia transport via diffusion, encoded by 486408_._6_._peg_._128.
- H2O [cytosol] + ATP [cytosol] + hexanesulfonate [extracellular] -> ADP [cytosol] + Phosphate [cytosol] + H+ [cytosol] + hexanesulfonate [cytosol]. hexanesulfonate transport via ABC system, encoded by 486408_._6_._peg_._2459.
- H2O [cytosol] + ATP [cytosol] + Fe2+ [extracellular] -> ADP [cytosol] + Phosphate [cytosol] + H+ [cytosol] + Fe2+ [cytosol]. iron (II) transport via ABC system, encoded by 486408_._6_._peg_._2415.
- H2O [cytosol] + ATP [cytosol] + Gly-Met [extracellular] -> ADP [cytosol] + Phosphate [cytosol] + H+ [cytosol] + Gly-Met [cytosol]. oligopeptide-transporting ATPase (EC 3.6.3.23, 3.A.1.5.-), encoded by (486408_._6_._peg_._1556 or 486408_._6_._peg_._1705 or 486408_._6_._peg_._278) or (486408_._6_._peg_._1553 or 486408_._6_._peg_._1703 or 486408_._6_._peg_._276) or (486408_._6_._peg_._1555 or 486408_._6_._peg_._1704 or 486408_._6_._peg_._279) or (486408_._6_._peg_._1700 or 486408_._6_._peg_._1701 or 486408_._6_._peg_._2590 or 486408_._6_._peg_._275 or 486408_._6_._peg_._680 or 486408_._6_._peg_._792 or 486408_._6_._peg_._793 or 486408_._6_._peg_._910).
- H2O [cytosol] + ATP [cytosol] + Phosphate [extracellular] <-> ADP [cytosol] + 2 Phosphate [cytosol] + H+ [cytosol]. phosphate-transporting ATPase (EC 3.6.3.27, 3.A.1.7.-, 7.3.2.1), encoded by (486408_._6_._peg_._1278 or 486408_._6_._peg_._384) and (486408_._6_._peg_._387 or 486408_._6_._peg_._388) and 486408_._6_._peg_._385 and 486408_._6_._peg_._386.
- H2O [cytosol] + ATP [cytosol] + L-Methionine [extracellular] -> ADP [cytosol] + Phosphate [cytosol] + L-Methionine [cytosol] + H+ [cytosol]. nonpolar-amino-acid-transporting ATPase (EC 3.6.3.22), encoded by (486408_._6_._peg_._1374 or 486408_._6_._peg_._1770 or 486408_._6_._peg_._707 or 486408_._6_._peg_._708) and 486408_._6_._peg_._705.
- 0.5 O2 [cytosol] + 2.5 H+ [cytosol] + Ubiquinol-8 [cytosol] -> H2O [cytosol] + 2.5 H+ [extracellular] + Ubiquinone-8 [cytosol]. cytochrome oxidase bo3 (ubiquinol-8: 2.5 protons), encoded by (486408_._6_._peg_._1341 or 486408_._6_._peg_._1342 or 486408_._6_._peg_._531) and (486408_._6_._peg_._1341 or 486408_._6_._peg_._1342 or 486408_._6_._peg_._532).
- H2O [cytosol] + ATP [cytosol] + Choline sulfate [extracellular] -> ADP [cytosol] + Phosphate [cytosol] + H+ [cytosol] + Choline sulfate [cytosol]. Choline ABC transport, encoded by 486408_._6_._peg_._2244.
- H2O [cytosol] + ATP [cytosol] + Zn2+ [extracellular] -> ADP [cytosol] + Phosphate [cytosol] + Zn2+ [cytosol] + H+ [cytosol]. zinc transport via ABC system (EC 3.A.1.15.-, 7.2.2.s), encoded by 486408_._6_._peg_._1082.
- H2O [cytosol] + ATP [cytosol] + Choline [extracellular] -> ADP [cytosol] + Phosphate [cytosol] + H+ [cytosol] + Choline [cytosol]. choline transport via ABC system, encoded by 486408_._6_._peg_._2244.
- H2O [cytosol] + ATP [cytosol] + ala-L-asp-L [extracellular] -> ADP [cytosol] + Phosphate [cytosol] + H+ [cytosol] + ala-L-asp-L [cytosol]. oligopeptide-transporting ATPase (EC 3.6.3.23, 3.A.1.5.-), encoded by (486408_._6_._peg_._1556 or 486408_._6_._peg_._1705 or 486408_._6_._peg_._278) or (486408_._6_._peg_._1553 or 486408_._6_._peg_._1703 or 486408_._6_._peg_._276) or (486408_._6_._peg_._1555 or 486408_._6_._peg_._1704 or 486408_._6_._peg_._279) or (486408_._6_._peg_._1700 or 486408_._6_._peg_._1701 or 486408_._6_._peg_._2590 or 486408_._6_._peg_._275 or 486408_._6_._peg_._680 or 486408_._6_._peg_._792 or 486408_._6_._peg_._793 or 486408_._6_._peg_._910).
- H+ [extracellular] + Melibiose [extracellular] <-> H+ [cytosol] + Melibiose [cytosol]. melibiose transport in via symport, encoded by 486408_._6_._peg_._2420.
- H2O [cytosol] + ATP [cytosol] + ethanesulfonate [extracellular] -> ADP [cytosol] + Phosphate [cytosol] + H+ [cytosol] + ethanesulfonate [cytosol]. ethanesulfonate transport via ABC system, encoded by 486408_._6_._peg_._2459.
- H2O [cytosol] + ATP [cytosol] + Taurine [extracellular] -> ADP [cytosol] + Phosphate [cytosol] + H+ [cytosol] + Taurine [cytosol]. ATP phosphohydrolase (taurine-importing) (EC 3.6.3.36, 3.A.1.17.-), encoded by 486408_._6_._peg_._2459 or 486408_._6_._peg_._2274.
- H2O [cytosol] + ATP [cytosol] + Gly-Phe [extracellular] -> ADP [cytosol] + Phosphate [cytosol] + H+ [cytosol] + Gly-Phe [cytosol]. Gly-Phe ABC transporters (EC 3.A.1.5.-), encoded by (486408_._6_._peg_._1556 or 486408_._6_._peg_._1705 or 486408_._6_._peg_._278) or (486408_._6_._peg_._1553 or 486408_._6_._peg_._1703 or 486408_._6_._peg_._276) or (486408_._6_._peg_._1555 or 486408_._6_._peg_._1704 or 486408_._6_._peg_._279) or (486408_._6_._peg_._1700 or 486408_._6_._peg_._1701 or 486408_._6_._peg_._2590 or 486408_._6_._peg_._275 or 486408_._6_._peg_._680 or 486408_._6_._peg_._792 or 486408_._6_._peg_._793 or 486408_._6_._peg_._910).
- H+ [extracellular] + D-Serine [extracellular] <-> H+ [cytosol] + D-Serine [cytosol]. D-serine transport via proton symport (EC 2.A.3.1.-), encoded by 486408_._6_._peg_._475.
- L-Serine [extracellular] + H+ [extracellular] <-> L-Serine [cytosol] + H+ [cytosol]. SERt2 (EC 2.A.42.-.-), encoded by 486408_._6_._peg_._475.
- H+ [extracellular] + Xylose [extracellular] <-> H+ [cytosol] + Xylose [cytosol]. D-xylose transport in via proton symport, encoded by 486408_._6_._peg_._180.
- H2O [cytosol] + ATP [cytosol] + D-Methionine [extracellular] -> ADP [cytosol] + Phosphate [cytosol] + H+ [cytosol] + D-Methionine [cytosol]. D-methionine transport via ABC system (EC 7.4.2.j), encoded by (486408_._6_._peg_._1374 or 486408_._6_._peg_._1770 or 486408_._6_._peg_._707 or 486408_._6_._peg_._708) and 486408_._6_._peg_._705.
- H2O [cytosol] + ATP [cytosol] + Butyro-betaine [extracellular] -> ADP [cytosol] + Phosphate [cytosol] + H+ [cytosol] + Butyro-betaine [cytosol]. Butyro-betaine ABC transport, encoded by (486408_._6_._peg_._577 or 486408_._6_._peg_._950) and (486408_._6_._peg_._578 or 486408_._6_._peg_._949) and (486408_._6_._peg_._579 or 486408_._6_._peg_._949).
- H2O [cytosol] + ATP [cytosol] + Gly-Cys [extracellular] -> ADP [cytosol] + Phosphate [cytosol] + H+ [cytosol] + Gly-Cys [cytosol]. Gly-Cys ABC transporters (EC 3.A.1.5.-), encoded by (486408_._6_._peg_._1556 or 486408_._6_._peg_._1705 or 486408_._6_._peg_._278) or (486408_._6_._peg_._1553 or 486408_._6_._peg_._1703 or 486408_._6_._peg_._276) or (486408_._6_._peg_._1555 or 486408_._6_._peg_._1704 or 486408_._6_._peg_._279) or (486408_._6_._peg_._1700 or 486408_._6_._peg_._1701 or 486408_._6_._peg_._2590 or 486408_._6_._peg_._275 or 486408_._6_._peg_._680 or 486408_._6_._peg_._792 or 486408_._6_._peg_._793 or 486408_._6_._peg_._910).
- H+ [extracellular] + XAN [extracellular] <-> H+ [cytosol] + XAN [cytosol]. Xanthine ion-coupled transport (EC 2.A.40.-.-), encoded by 486408_._6_._peg_._1453.
- H2O [cytosol] + ATP [cytosol] + Gly-Gln [extracellular] -> ADP [cytosol] + Phosphate [cytosol] + H+ [cytosol] + Gly-Gln [cytosol]. oligopeptide-transporting ATPase (EC 3.6.3.23, 3.A.1.5.-), encoded by (486408_._6_._peg_._1556 or 486408_._6_._peg_._1705 or 486408_._6_._peg_._278) or (486408_._6_._peg_._1553 or 486408_._6_._peg_._1703 or 486408_._6_._peg_._276) or (486408_._6_._peg_._1555 or 486408_._6_._peg_._1704 or 486408_._6_._peg_._279) or (486408_._6_._peg_._1700 or 486408_._6_._peg_._1701 or 486408_._6_._peg_._2590 or 486408_._6_._peg_._275 or 486408_._6_._peg_._680 or 486408_._6_._peg_._792 or 486408_._6_._peg_._793 or 486408_._6_._peg_._910).
- H+ [extracellular] + Riboflavin [extracellular] <-> H+ [cytosol] + Riboflavin [cytosol]. riboflavin transport in via proton symport, encoded by 486408_._6_._peg_._1807.
- H2O [cytosol] + ATP [cytosol] + Amylotriose [extracellular] -> ADP [cytosol] + Phosphate [cytosol] + H+ [cytosol] + Amylotriose [cytosol]. ATP phosphohydrolase (disaccharide-importing) (EC 3.6.3.18), encoded by 486408_._6_._peg_._435.
- H+ [extracellular] + D-Alanine [extracellular] <-> H+ [cytosol] + D-Alanine [cytosol]. D-alanine transport via proton symport (EC 2.A.3.1.-), encoded by 486408_._6_._peg_._475 or 486408_._6_._peg_._475.
- H2O [cytosol] + ATP [cytosol] + Thyminose [extracellular] -> ADP [cytosol] + Phosphate [cytosol] + H+ [cytosol] + Thyminose [cytosol]. monosaccharide-transporting ATPase (EC 3.6.3.17), encoded by 486408_._6_._peg_._890 and 486408_._6_._peg_._891 and 486408_._6_._peg_._892.
- H2O [cytosol] + ATP [cytosol] + Maltose [extracellular] -> ADP [cytosol] + Phosphate [cytosol] + H+ [cytosol] + Maltose [cytosol]. Maltose-ABC transport (EC 3.6.3.18, 3.6.3.19, 3.A.1.1.-), encoded by 486408_._6_._peg_._435.
- H2O [cytosol] + ATP [cytosol] + Isethionate [extracellular] -> ADP [cytosol] + Phosphate [cytosol] + H+ [cytosol] + Isethionate [cytosol]. Isethionate transport via ABC system, encoded by 486408_._6_._peg_._2459.
- H2O [cytosol] + ATP [cytosol] + butanesulfonate [extracellular] -> ADP [cytosol] + Phosphate [cytosol] + H+ [cytosol] + butanesulfonate [cytosol]. butanesulfonate transport via ABC system, encoded by 486408_._6_._peg_._2459.
- L-Lysine [extracellular] + H+ [extracellular] <-> L-Lysine [cytosol] + H+ [cytosol]. L-lysine reversible transport via proton symport, encoded by 486408_._6_._peg_._1602.
- H2O [cytosol] + ATP [cytosol] + BET [extracellular] -> ADP [cytosol] + Phosphate [cytosol] + H+ [cytosol] + BET [cytosol]. Glycine betaine transport via ABC system (EC 3.A.1.12.-), encoded by ((486408_._6_._peg_._577 or 486408_._6_._peg_._950) and (486408_._6_._peg_._578 or 486408_._6_._peg_._949) and (486408_._6_._peg_._579 or 486408_._6_._peg_._949)) or (486408_._6_._peg_._577 or 486408_._6_._peg_._950).
- H2O [cytosol] + ATP [cytosol] + Gly-Tyr [extracellular] -> ADP [cytosol] + Phosphate [cytosol] + H+ [cytosol] + Gly-Tyr [cytosol]. Gly-Try ABC transporters (EC 3.A.1.5.-), encoded by (486408_._6_._peg_._1556 or 486408_._6_._peg_._1705 or 486408_._6_._peg_._278) or (486408_._6_._peg_._1553 or 486408_._6_._peg_._1703 or 486408_._6_._peg_._276) or (486408_._6_._peg_._1555 or 486408_._6_._peg_._1704 or 486408_._6_._peg_._279) or (486408_._6_._peg_._1700 or 486408_._6_._peg_._1701 or 486408_._6_._peg_._2590 or 486408_._6_._peg_._275 or 486408_._6_._peg_._680 or 486408_._6_._peg_._792 or 486408_._6_._peg_._793 or 486408_._6_._peg_._910).
- H2O [cytosol] + ATP [cytosol] + fe3 [extracellular] -> ADP [cytosol] + Phosphate [cytosol] + H+ [cytosol] + fe3 [cytosol]. ATP phosphohydrolase (ferric-ion-transporting) (EC 3.6.3.30, 7.2.2.e), no gene assigned.
- H+ [cytosol] + Na+ [extracellular] <-> H+ [extracellular] + Na+ [cytosol]. Proton sodium antiport, encoded by 486408_._6_._peg_._1190 or 486408_._6_._peg_._138 or 486408_._6_._peg_._138.
- Mn2+ [extracellular] + H+ [extracellular] -> Mn2+ [cytosol] + H+ [cytosol]. manganese transport in via proton symport (EC 2.A.55.-.-), encoded by 486408_._6_._peg_._1985 or 486408_._6_._peg_._2206.
- Co2+ [cytosol] <-> Co2+ [extracellular]. cobalt transport in/out via permease (no H+), encoded by 486408_._6_._peg_._2188 or 486408_._6_._peg_._39 or 486408_._6_._peg_._47.
- H2O [cytosol] + ATP [cytosol] + ARSENOBETAINE [extracellular] -> ADP [cytosol] + Phosphate [cytosol] + H+ [cytosol] + ARSENOBETAINE [cytosol]. arsenobetaine transport in via ABC system, encoded by (486408_._6_._peg_._577 or 486408_._6_._peg_._950) and (486408_._6_._peg_._578 or 486408_._6_._peg_._949) and (486408_._6_._peg_._579 or 486408_._6_._peg_._949).
- H2O [cytosol] + ATP [cytosol] + L-Methionine S-oxide [extracellular] -> ADP [cytosol] + Phosphate [cytosol] + H+ [cytosol] + L-Methionine S-oxide [cytosol]. L-methionine S-oxide transport via ABC system, encoded by (486408_._6_._peg_._1374 or 486408_._6_._peg_._1770 or 486408_._6_._peg_._707 or 486408_._6_._peg_._708) and 486408_._6_._peg_._705.
- H2O [cytosol] + ATP [cytosol] + Hg2+ [cytosol] -> ADP [cytosol] + Phosphate [cytosol] + H+ [cytosol] + Hg2+ [extracellular]. Mercury (Hg+2) ABC transporter, encoded by 486408_._6_._peg_._1157 or 486408_._6_._peg_._2080 or 486408_._6_._peg_._2243.
- H2O [cytosol] + ATP [cytosol] + Ala-Leu [extracellular] -> ADP [cytosol] + Phosphate [cytosol] + H+ [cytosol] + Ala-Leu [cytosol]. oligopeptide-transporting ATPase (EC 3.6.3.23, 3.A.1.5.-), encoded by (486408_._6_._peg_._1556 or 486408_._6_._peg_._1705 or 486408_._6_._peg_._278) or (486408_._6_._peg_._1553 or 486408_._6_._peg_._1703 or 486408_._6_._peg_._276) or (486408_._6_._peg_._1555 or 486408_._6_._peg_._1704 or 486408_._6_._peg_._279) or (486408_._6_._peg_._1700 or 486408_._6_._peg_._1701 or 486408_._6_._peg_._2590 or 486408_._6_._peg_._275 or 486408_._6_._peg_._680 or 486408_._6_._peg_._792 or 486408_._6_._peg_._793 or 486408_._6_._peg_._910).
- H2O [cytosol] + ATP [cytosol] + L-Cysteate [extracellular] -> ADP [cytosol] + Phosphate [cytosol] + H+ [cytosol] + L-Cysteate [cytosol]. cysteate transport via ABC system, encoded by 486408_._6_._peg_._2459.
- H2O [cytosol] + ATP [cytosol] + gly-asp-L [extracellular] -> ADP [cytosol] + Phosphate [cytosol] + H+ [cytosol] + gly-asp-L [cytosol]. oligopeptide-transporting ATPase (EC 3.6.3.23), encoded by (486408_._6_._peg_._1556 or 486408_._6_._peg_._1705 or 486408_._6_._peg_._278) or (486408_._6_._peg_._1553 or 486408_._6_._peg_._1703 or 486408_._6_._peg_._276) or (486408_._6_._peg_._1555 or 486408_._6_._peg_._1704 or 486408_._6_._peg_._279) or (486408_._6_._peg_._1700 or 486408_._6_._peg_._1701 or 486408_._6_._peg_._2590 or 486408_._6_._peg_._275 or 486408_._6_._peg_._680 or 486408_._6_._peg_._792 or 486408_._6_._peg_._793 or 486408_._6_._peg_._910).
- H2O [cytosol] + ATP [cytosol] + MOPS [extracellular] -> ADP [cytosol] + Phosphate [cytosol] + H+ [cytosol] + MOPS [cytosol]. MOPS transport via ABC system, encoded by 486408_._6_._peg_._2459.
- 0.5 O2 [cytosol] + 2 H+ [cytosol] + Menaquinol 8 [cytosol] -> H2O [cytosol] + 2 H+ [extracellular] + Menaquinone 8 [cytosol]. cytochrome oxidase bd (menaquinol-8: 2 protons), encoded by (486408_._6_._peg_._1341 or 486408_._6_._peg_._1342 or 486408_._6_._peg_._531) or (486408_._6_._peg_._1341 or 486408_._6_._peg_._1342 or 486408_._6_._peg_._532).
- H2O [cytosol] + ATP [cytosol] + crotonobetaine [extracellular] -> ADP [cytosol] + Phosphate [cytosol] + H+ [cytosol] + crotonobetaine [cytosol]. Crotono-betaine ABC transport, encoded by (486408_._6_._peg_._577 or 486408_._6_._peg_._950) and (486408_._6_._peg_._578 or 486408_._6_._peg_._949) and (486408_._6_._peg_._579 or 486408_._6_._peg_._949).
- H2O [cytosol] + ATP [cytosol] + Sulfoacetate [extracellular] -> ADP [cytosol] + Phosphate [cytosol] + H+ [cytosol] + Sulfoacetate [cytosol]. sulfoacetate transport via ABC system, encoded by 486408_._6_._peg_._2459.
- H2O [cytosol] + ATP [cytosol] + gly-pro-L [extracellular] -> ADP [cytosol] + Phosphate [cytosol] + H+ [cytosol] + gly-pro-L [cytosol]. Dipeptide transport via ABC system (gly-pro-L) (EC 3.A.1.5.-), encoded by (486408_._6_._peg_._1556 or 486408_._6_._peg_._1705 or 486408_._6_._peg_._278) or (486408_._6_._peg_._1553 or 486408_._6_._peg_._1703 or 486408_._6_._peg_._276) or (486408_._6_._peg_._1555 or 486408_._6_._peg_._1704 or 486408_._6_._peg_._279) or (486408_._6_._peg_._1700 or 486408_._6_._peg_._1701 or 486408_._6_._peg_._2590 or 486408_._6_._peg_._275 or 486408_._6_._peg_._680 or 486408_._6_._peg_._792 or 486408_._6_._peg_._793 or 486408_._6_._peg_._910).
- H2O [cytosol] + ATP [cytosol] + Maltohexaose [extracellular] -> ADP [cytosol] + Phosphate [cytosol] + H+ [cytosol] + Maltohexaose [cytosol]. maltohexaose transport via ABC system, encoded by 486408_._6_._peg_._435.
- H2O [cytosol] + ATP [cytosol] + Gly-Leu [extracellular] -> ADP [cytosol] + Phosphate [cytosol] + H+ [cytosol] + Gly-Leu [cytosol]. Gly-Leu ABC transporters (EC 3.A.1.5.-), encoded by (486408_._6_._peg_._1556 or 486408_._6_._peg_._1705 or 486408_._6_._peg_._278) or (486408_._6_._peg_._1553 or 486408_._6_._peg_._1703 or 486408_._6_._peg_._276) or (486408_._6_._peg_._1555 or 486408_._6_._peg_._1704 or 486408_._6_._peg_._279) or (486408_._6_._peg_._1700 or 486408_._6_._peg_._1701 or 486408_._6_._peg_._2590 or 486408_._6_._peg_._275 or 486408_._6_._peg_._680 or 486408_._6_._peg_._792 or 486408_._6_._peg_._793 or 486408_._6_._peg_._910).
- H2O [cytosol] + ATP [cytosol] + Mn2+ [extracellular] -> ADP [cytosol] + Phosphate [cytosol] + Mn2+ [cytosol] + H+ [cytosol]. ABC-type manganese permease complex (EC 3.6.3.35, 3.A.1.15.-, 7.2.2.c), encoded by 486408_._6_._peg_._1974 and 486408_._6_._peg_._1975 and 486408_._6_._peg_._1976.
- O2 [extracellular] <-> O2 [cytosol]. O2 transport via diffusion, no gene assigned.
- H2O [cytosol] + ATP [cytosol] + gly-glu-L [extracellular] -> ADP [cytosol] + Phosphate [cytosol] + H+ [cytosol] + gly-glu-L [cytosol]. Dipeptide transport via ABC system (gly-glu), encoded by (486408_._6_._peg_._1556 or 486408_._6_._peg_._1705 or 486408_._6_._peg_._278) or (486408_._6_._peg_._1553 or 486408_._6_._peg_._1703 or 486408_._6_._peg_._276) or (486408_._6_._peg_._1555 or 486408_._6_._peg_._1704 or 486408_._6_._peg_._279) or (486408_._6_._peg_._1700 or 486408_._6_._peg_._1701 or 486408_._6_._peg_._2590 or 486408_._6_._peg_._275 or 486408_._6_._peg_._680 or 486408_._6_._peg_._792 or 486408_._6_._peg_._793 or 486408_._6_._peg_._910).
- H2O [cytosol] + ATP [cytosol] + methanesulfonate [extracellular] -> ADP [cytosol] + Phosphate [cytosol] + H+ [cytosol] + methanesulfonate [cytosol]. methanesulfonate transport via ABC system, encoded by 486408_._6_._peg_._2459.
- H2O [cytosol] + ATP [cytosol] + Ala-Gln [extracellular] -> ADP [cytosol] + Phosphate [cytosol] + H+ [cytosol] + Ala-Gln [cytosol]. oligopeptide-transporting ATPase (EC 3.6.3.23, 3.A.1.5.-), encoded by (486408_._6_._peg_._1556 or 486408_._6_._peg_._1705 or 486408_._6_._peg_._278) or (486408_._6_._peg_._1553 or 486408_._6_._peg_._1703 or 486408_._6_._peg_._276) or (486408_._6_._peg_._1555 or 486408_._6_._peg_._1704 or 486408_._6_._peg_._279) or (486408_._6_._peg_._1700 or 486408_._6_._peg_._1701 or 486408_._6_._peg_._2590 or 486408_._6_._peg_._275 or 486408_._6_._peg_._680 or 486408_._6_._peg_._792 or 486408_._6_._peg_._793 or 486408_._6_._peg_._910).
- H+ [extracellular] + Uracil [extracellular] <-> H+ [cytosol] + Uracil [cytosol]. Uracil permease (EC 2.A.40.-.-), encoded by 486408_._6_._peg_._1485.
- H2O [cytosol] + ATP [cytosol] + L-Glutamine [extracellular] -> ADP [cytosol] + Phosphate [cytosol] + L-Glutamine [cytosol] + H+ [cytosol]. ATP phosphohydrolase (polar-amino-acid-importing) (EC 3.6.3.21, 7.4.2.1), encoded by 486408_._6_._peg_._2150 or 486408_._6_._peg_._2517.
- H2O [cytosol] + ATP [cytosol] + met-L-ala-L [extracellular] -> ADP [cytosol] + Phosphate [cytosol] + H+ [cytosol] + met-L-ala-L [cytosol]. Dipeptide transport via ABC system (met-ala) (EC 3.A.1.5.-), encoded by (486408_._6_._peg_._1556 or 486408_._6_._peg_._1705 or 486408_._6_._peg_._278) or (486408_._6_._peg_._1553 or 486408_._6_._peg_._1703 or 486408_._6_._peg_._276) or (486408_._6_._peg_._1555 or 486408_._6_._peg_._1704 or 486408_._6_._peg_._279) or (486408_._6_._peg_._1700 or 486408_._6_._peg_._1701 or 486408_._6_._peg_._2590 or 486408_._6_._peg_._275 or 486408_._6_._peg_._680 or 486408_._6_._peg_._792 or 486408_._6_._peg_._793 or 486408_._6_._peg_._910).
- H2O [cytosol] + ATP [cytosol] + gly-asn-L [extracellular] -> ADP [cytosol] + Phosphate [cytosol] + H+ [cytosol] + gly-asn-L [cytosol]. Dipeptide transport via ABC system (gly-asn) (EC 3.A.1.5.-), encoded by (486408_._6_._peg_._1556 or 486408_._6_._peg_._1705 or 486408_._6_._peg_._278) or (486408_._6_._peg_._1553 or 486408_._6_._peg_._1703 or 486408_._6_._peg_._276) or (486408_._6_._peg_._1555 or 486408_._6_._peg_._1704 or 486408_._6_._peg_._279) or (486408_._6_._peg_._1700 or 486408_._6_._peg_._1701 or 486408_._6_._peg_._2590 or 486408_._6_._peg_._275 or 486408_._6_._peg_._680 or 486408_._6_._peg_._792 or 486408_._6_._peg_._793 or 486408_._6_._peg_._910).
- K+ [extracellular] <-> K+ [cytosol]. Potassium uptake (EC 1.A.1.-.-), encoded by 486408_._6_._peg_._1236.
- H2O [cytosol] + ATP [cytosol] + Ala-His [extracellular] -> ADP [cytosol] + Phosphate [cytosol] + H+ [cytosol] + Ala-His [cytosol]. oligopeptide-transporting ATPase (EC 3.6.3.23, 3.A.1.5.-), encoded by (486408_._6_._peg_._1556 or 486408_._6_._peg_._1705 or 486408_._6_._peg_._278) or (486408_._6_._peg_._1553 or 486408_._6_._peg_._1703 or 486408_._6_._peg_._276) or (486408_._6_._peg_._1555 or 486408_._6_._peg_._1704 or 486408_._6_._peg_._279) or (486408_._6_._peg_._1700 or 486408_._6_._peg_._1701 or 486408_._6_._peg_._2590 or 486408_._6_._peg_._275 or 486408_._6_._peg_._680 or 486408_._6_._peg_._792 or 486408_._6_._peg_._793 or 486408_._6_._peg_._910).
- H2O [cytosol] + ATP [cytosol] + Thiamin [extracellular] -> ADP [cytosol] + Phosphate [cytosol] + H+ [cytosol] + Thiamin [cytosol]. thiamine transport via ABC system (EC 7.6.2.p), encoded by 486408_._6_._peg_._902 and 486408_._6_._peg_._903.
- H+ [extracellular] + L-Inositol [extracellular] <-> H+ [cytosol] + L-Inositol [cytosol]. Myo-inositol transporter 1, encoded by 486408_._6_._peg_._1058 or 486408_._6_._peg_._1143.
- CO2 [extracellular] <-> CO2 [cytosol]. CO2 transporter via diffusion, no gene assigned.
- PAN [extracellular] + Na+ [extracellular] -> PAN [cytosol] + Na+ [cytosol]. Pantothenate sodium symporter, no gene assigned.
- H2O [cytosol] + ATP [cytosol] + L-Isoleucine [extracellular] -> ADP [cytosol] + Phosphate [cytosol] + H+ [cytosol] + L-Isoleucine [cytosol]. nonpolar-amino-acid-transporting ATPase (EC 3.6.3.22), no gene assigned.
- L-Tryptophan [extracellular] + H+ [extracellular] -> L-Tryptophan [cytosol] + H+ [cytosol]. L-tryptophan transport in via proton symport (EC 2.A.3.1.-), no gene assigned.
- Sulfate [extracellular] + H+ [extracellular] -> Sulfate [cytosol] + H+ [cytosol]. sulfate transport in via proton symport (EC 2.A.53.-.-), no gene assigned.
- H+ [extracellular] + ocdca [extracellular] -> H+ [cytosol] + ocdca [cytosol]. Octadecanoate transport via proton symport, no gene assigned.
- Menaquinone 7 [extracellular] -> Menaquinone 7 [cytosol]. Menaquinone transport, no gene assigned.
- Cl- [extracellular] -> Cl- [cytosol]. chlorideion transport out via diffusion, no gene assigned.
- Ca2+ [extracellular] + H+ [cytosol] -> Ca2+ [cytosol] + H+ [extracellular]. calcium transport in/out via proton antiporter (EC 2.A.19.-.-), no gene assigned.
- H2O [cytosol] + ATP [cytosol] + L-Valine [extracellular] -> ADP [cytosol] + Phosphate [cytosol] + H+ [cytosol] + L-Valine [cytosol]. nonpolar-amino-acid-transporting ATPase (EC 3.6.3.22), no gene assigned.
- H+ [extracellular] + Folate [extracellular] -> H+ [cytosol] + Folate [cytosol]. folate transport via proton simport, no gene assigned.
- H2O [cytosol] + ATP [cytosol] + L-Arginine [extracellular] -> ADP [cytosol] + Phosphate [cytosol] + L-Arginine [cytosol] + H+ [cytosol]. ATP phosphohydrolase (polar-amino-acid-importing) (EC 3.6.3.21, 3.A.1.3.-), no gene assigned.
- H2O [cytosol] + ATP [cytosol] + Heme [extracellular] -> ADP [cytosol] + Phosphate [cytosol] + Heme [cytosol] + H+ [cytosol]. Heme transport via ABC system, no gene assigned.
- Nicotinamide ribonucleotide [extracellular] -> Nicotinamide ribonucleotide [cytosol]. NMN permease, no gene assigned.
- H2O [cytosol] + ATP [cytosol] + Spermidine [extracellular] -> ADP [cytosol] + Phosphate [cytosol] + H+ [cytosol] + Spermidine [cytosol]. spermidine transport via ABC system (EC 3.6.3.31), no gene assigned.
- H2O [cytosol] + ATP [cytosol] + Cu2+ [extracellular] -> ADP [cytosol] + Phosphate [cytosol] + Cu2+ [cytosol] + H+ [cytosol]. Copper transport via ABC system, encoded by 486408_._6_._peg_._1157 or 486408_._6_._peg_._2080 or 486408_._6_._peg_._2243.
- H2O [cytosol] + ATP [cytosol] + Cu2+ [cytosol] -> ADP [cytosol] + Phosphate [cytosol] + Cu2+ [extracellular] + H+ [cytosol]. Copper-transporting ATPase (EC 3.6.3.-, 3.6.3.4, 3.A.3.-.-), encoded by 486408_._6_._peg_._1157 or 486408_._6_._peg_._2080 or 486408_._6_._peg_._2243.
- H2O [cytosol] + ATP [cytosol] + Mg [extracellular] -> ADP [cytosol] + Phosphate [cytosol] + H+ [cytosol] + Mg [cytosol]. Mg2+-importing ATPase (EC 3.6.3.2, 7.2.2.m), no gene assigned.
- Mg [cytosol] <-> Mg [extracellular]. magnesium transport in/out via permease (no H+) (EC 1.A.35.-.-), encoded by 486408_._6_._peg_._2188 or 486408_._6_._peg_._39 or 486408_._6_._peg_._47.
- H2O [cytosol] + ATP [cytosol] + D-Ribose [extracellular] -> ADP [cytosol] + Phosphate [cytosol] + H+ [cytosol] + D-Ribose [cytosol]. monosaccharide-transporting ATPase (EC 3.6.3.17), encoded by 486408_._6_._peg_._890 and 486408_._6_._peg_._891 and 486408_._6_._peg_._892.
- H2O [cytosol] + ATP [cytosol] + D-Ribose [cytosol] -> ADP [cytosol] + Phosphate [cytosol] + H+ [cytosol] + D-Ribose [extracellular]. D-ribose transport out via ABC system (EC 3.A.1.2.-), encoded by 486408_._6_._peg_._890 and 486408_._6_._peg_._891 and 486408_._6_._peg_._892.

Genes: 486408_._6_._peg_._1341, 486408_._6_._peg_._1342, 486408_._6_._peg_._531, 486408_._6_._peg_._1374, 486408_._6_._peg_._1770, 486408_._6_._peg_._707, 486408_._6_._peg_._708, 486408_._6_._peg_._705, 486408_._6_._peg_._1157, 486408_._6_._peg_._2080, 486408_._6_._peg_._2243, 486408_._6_._peg_._475, 486408_._6_._peg_._1556, 486408_._6_._peg_._1705, 486408_._6_._peg_._278, 486408_._6_._peg_._1553, 486408_._6_._peg_._1703, 486408_._6_._peg_._276, 486408_._6_._peg_._1555, 486408_._6_._peg_._1704, 486408_._6_._peg_._279, 486408_._6_._peg_._1700, 486408_._6_._peg_._1701, 486408_._6_._peg_._2590, 486408_._6_._peg_._275, 486408_._6_._peg_._680, 486408_._6_._peg_._792, 486408_._6_._peg_._793, 486408_._6_._peg_._910, 486408_._6_._peg_._1440, 486408_._6_._peg_._545, 486408_._6_._peg_._1142, 486408_._6_._peg_._1744, 486408_._6_._peg_._1831, 486408_._6_._peg_._763, 486408_._6_._peg_._761, 486408_._6_._peg_._762, 486408_._6_._peg_._1388, 486408_._6_._peg_._1390, 486408_._6_._peg_._1074, 486408_._6_._peg_._128, 486408_._6_._peg_._2459, 486408_._6_._peg_._2415, 486408_._6_._peg_._2675, 486408_._6_._peg_._1278, 486408_._6_._peg_._384, 486408_._6_._peg_._387, 486408_._6_._peg_._388, 486408_._6_._peg_._385, 486408_._6_._peg_._386, 486408_._6_._peg_._532, 486408_._6_._peg_._2244, 486408_._6_._peg_._1082, 486408_._6_._peg_._623, 486408_._6_._peg_._2420, 486408_._6_._peg_._2353, 486408_._6_._peg_._862, 486408_._6_._peg_._1847, 486408_._6_._peg_._1848, 486408_._6_._peg_._2274, 486408_._6_._peg_._180, 486408_._6_._peg_._577, 486408_._6_._peg_._950, 486408_._6_._peg_._578, 486408_._6_._peg_._949, 486408_._6_._peg_._579, 486408_._6_._peg_._114, 486408_._6_._peg_._115, 486408_._6_._peg_._19, 486408_._6_._peg_._112, 486408_._6_._peg_._17, 486408_._6_._peg_._1453, 486408_._6_._peg_._1807, 486408_._6_._peg_._435, 486408_._6_._peg_._2437, 486408_._6_._peg_._2439, 486408_._6_._peg_._824, 486408_._6_._peg_._2540, 486408_._6_._peg_._826, 486408_._6_._peg_._825, 486408_._6_._peg_._890, 486408_._6_._peg_._891, 486408_._6_._peg_._892, 486408_._6_._peg_._1602, 486408_._6_._peg_._1190, 486408_._6_._peg_._138, 486408_._6_._peg_._1985, 486408_._6_._peg_._2206, 486408_._6_._peg_._2188, 486408_._6_._peg_._39, 486408_._6_._peg_._47, 486408_._6_._peg_._151, 486408_._6_._peg_._1974, 486408_._6_._peg_._1975, 486408_._6_._peg_._1976, 486408_._6_._peg_._1485, 486408_._6_._peg_._2150, 486408_._6_._peg_._2517, 486408_._6_._peg_._1236, 486408_._6_._peg_._902, 486408_._6_._peg_._903, 486408_._6_._peg_._1689, 486408_._6_._peg_._1857, 486408_._6_._peg_._2263, 486408_._6_._peg_._810, 486408_._6_._peg_._1693, 486408_._6_._peg_._1851, 486408_._6_._peg_._2261, 486408_._6_._peg_._813, 486408_._6_._peg_._1852, 486408_._6_._peg_._2112, 486408_._6_._peg_._2260, 486408_._6_._peg_._812, 486408_._6_._peg_._1058, 486408_._6_._peg_._1143

Subsystem: Transport